One subsystem of Path2Models BMID000000142704, a genome-scale metabolic model of Streptococcus suis (strain GZ1): 6 reactions and 3 genes.
The model assigns no subsystems; reactions are grouped by the KEGG pathway of their KEGG reaction, so a group may be only a fragment of its pathway. Arrows are two-way because the pipeline did not curate directions.

1. L-Phenylalanine:2-oxoglutarate aminotransferase, EC 2.6.1.1, 2.6.1.24, 2.6.1.42, 2.6.1.5, 2.6.1.57, 2.6.1.58, 2.6.1.60, 2.6.1.7, 2.6.1.9
   2-oxoglutarate + L-phenylalanine ⇌ keto-phenylpyruvate + L-glutamate  (intracellular)
   Genes: SSGZ1_0802

2. L-phenylalanine:NAD+ oxidoreductase (deaminating), EC 1.4.1.20, 1.4.1.9
   H2O + NAD(+) + L-phenylalanine ⇌ H(+) + NADH(2-) + NH4(+) + keto-phenylpyruvate  (intracellular)
   Genes: SSGZ1_0802

3. acetaldehyde:NAD+ oxidoreductase (CoA-acetylating), EC 1.2.1.10
   H(+) + NADH(2-) + acetyl-CoA(4-) ⇌ CoA + acetaldehyde + NAD(+)  (intracellular)
   Genes: SSGZ1_0257

4. 2-phenylacetamide amidohydrolase, EC 3.5.1.4
   H(+) + H2O + 2-phenylacetamide ⇌ H(+) + NH4(+) + phenylacetate  (intracellular)
   Genes: SSGZ1_0279

5. L-Phenylalanine:oxygen oxidoreductase (deaminating), EC 1.4.3.2
   H2O + dioxygen + L-phenylalanine ⇌ NH4(+) + keto-phenylpyruvate + hydrogen peroxide  (intracellular)
   Genes: SSGZ1_0802

6. L-phenylalanine:pyruvate aminotransferase, EC 2.6.1.58
   pyruvate + L-phenylalanine ⇌ keto-phenylpyruvate + L-alanine zwitterion  (intracellular)
   Genes: SSGZ1_0802

Subsystem: Phenylalanine metabolism